Metabolic pathways - Anaeromicropila herbilytica (part 5 of 5)
KEGG pathway ahb01100
Organism: Anaeromicropila herbilytica (Prokaryotes > Bacteria > Clostridia > Anaeromicropila)
The steps and any description are KEGG's general ones. This genome's genes are matched to them by orthology.

## Further reactions
  Propanoate <=> Propanoyl phosphate. ATP + Propanoate <=> ADP + Propanoyl phosphate (R01353, EC 2.7.2.1). Catalysed by acetate kinase: bsdtb5_17820, ackA.
  D-Tagatose 6-phosphate <=> D-Tagatose 1,6-bisphosphate. D-Tagatose 6-phosphate + ATP <=> D-Tagatose 1,6-bisphosphate + ADP (R03236, EC 2.7.1.11). Catalysed by 6-phosphofructokinase 1: pfkA; ATP-dependent phosphofructokinase / diphosphate-dependent phosphofructokinase: pfp, pfkA3.
  D-Tagatose 6-phosphate <=> D-Tagatose 1,6-bisphosphate. CTP + D-Tagatose 6-phosphate <=> CDP + D-Tagatose 1,6-bisphosphate (R03237, EC 2.7.1.11). Catalysed by 6-phosphofructokinase 1: pfkA.
  D-Tagatose 6-phosphate <=> D-Tagatose 1,6-bisphosphate. UTP + D-Tagatose 6-phosphate <=> UDP + D-Tagatose 1,6-bisphosphate (R03238, EC 2.7.1.11). Catalysed by 6-phosphofructokinase 1: pfkA.
  D-Tagatose 6-phosphate <=> D-Tagatose 1,6-bisphosphate. ITP + D-Tagatose 6-phosphate <=> IDP + D-Tagatose 1,6-bisphosphate (R03239, EC 2.7.1.11). Catalysed by 6-phosphofructokinase 1: pfkA.
  Glycerone <=> Glycerol. Glycerol + NAD+ <=> Glycerone + NADH + H+ (R01034, EC 1.1.1.6). Catalysed by glycerol dehydrogenase: bsdtb5_14550, gldA (bsdtb5_29380).
  Agmatine <=> N-Carbamoylputrescine. Agmatine + H2O <=> N-Carbamoylputrescine + Ammonia (R01416, EC 3.5.3.12). Catalysed by agmatine deiminase: aguA (bsdtb5_07770).
  N-Carbamoylputrescine <=> Putrescine. N-Carbamoylputrescine + H2O <=> Putrescine + CO2 + Ammonia (R01152, EC 3.5.1.53). Catalysed by N-carbamoylputrescine amidase: bsdtb5_07780.
  Putrescine <=> N-Acetylputrescine. Acetyl-CoA + Putrescine <=> CoA + N-Acetylputrescine (R01154, EC 2.3.1.57). Catalysed by diamine N-acetyltransferase: bltD_1 (bsdtb5_04570).
  Agmatine <=> N1-[(S)-3-amino-3-carboxypropyl]agmatine. N1-[(S)-3-amino-3-carboxypropyl]agmatine + NADP+ + H2O <=> Agmatine + L-Aspartate 4-semialdehyde + NADPH + H+ (R13291, EC 1.5.1.55). Catalysed by carboxyaminopropylagmatine dehydrogenase: bsdtb5_26740.
  N1-[(S)-3-amino-3-carboxypropyl]agmatine <=> N1-(3-Aminopropyl)agmatine. N1-[(S)-3-amino-3-carboxypropyl]agmatine <=> N1-(3-Aminopropyl)agmatine + CO2 (R13284, EC 4.1.1.127). Catalysed by carboxyaminopropylagmatine decarboxylase: bsdtb5_26730.
  L-Noradrenaline <=> 3,4-Dihydroxymandelaldehyde. L-Noradrenaline + H2O + Oxygen <=> 3,4-Dihydroxymandelaldehyde + Ammonia + Hydrogen peroxide (R02532, EC 1.4.3.4). Catalysed by monoamine oxidase: bsdtb5_34570.
  3,4-Dihydroxymandelaldehyde <=> L-Adrenaline. L-Adrenaline + H2O + Oxygen <=> 3,4-Dihydroxymandelaldehyde + Methylamine + Hydrogen peroxide (R02919, EC 1.4.3.4). Catalysed by monoamine oxidase: bsdtb5_34570.
  L-Metanephrine <=> 3-Methoxy-4-hydroxyphenylglycolaldehyde. L-Metanephrine + H2O + Oxygen <=> 3-Methoxy-4-hydroxyphenylglycolaldehyde + Hydrogen peroxide + Methylamine (R04894, EC 1.4.3.4). Catalysed by monoamine oxidase: bsdtb5_34570.
  3,4-Dihydroxymandelaldehyde <=> 3,4-Dihydroxyphenylethyleneglycol. 3,4-Dihydroxyphenylethyleneglycol + NAD+ <=> 3,4-Dihydroxymandelaldehyde + NADH + H+ (R04880, EC 1.1.1.1). Catalysed by S-(hydroxymethyl)glutathione dehydrogenase / alcohol dehydrogenase: bsdtb5_04060; acetaldehyde dehydrogenase / alcohol dehydrogenase: adhE1; alcohol dehydrogenase: yiaY (bsdtb5_16030).
  L-Normetanephrine <=> 3-Methoxy-4-hydroxyphenylglycolaldehyde. L-Normetanephrine + H2O + Oxygen <=> 3-Methoxy-4-hydroxyphenylglycolaldehyde + Ammonia + Hydrogen peroxide (R04893, EC 1.4.3.4). Catalysed by monoamine oxidase: bsdtb5_34570.
  D-Galactose <=> D-Tagatose (R13545, EC 5.3.1.4). Catalysed by L-arabinose isomerase: araA.
  UDP-L-arabinose <=> UDP-L-arabinofuranose (R09009, EC 5.4.99.9). Catalysed by UDP-galactopyranose mutase: bsdtb5_11610.
  Arabinan <=> L-Arabinose. Arabinan + H2O <=> Arabinan + L-Arabinose (R01762, EC 3.2.1.55). Catalysed by alpha-L-arabinofuranosidase: abf2 (bsdtb5_41420).
  Lactose <=> alpha-D-Glucose + D-Galactose. Lactose + H2O <=> alpha-D-Glucose + D-Galactose (R01678, EC 3.2.1.23). Catalysed by beta-galactosidase: lacZ_1 (bsdtb5_12560), bsdtb5_13890.
  Raffinose <=> Sucrose. Raffinose + H2O <=> D-Galactose + Sucrose (R01103, EC 3.2.1.22). Catalysed by alpha-galactosidase: bsdtb5_13910, bsdtb5_14590, bsdtb5_34100, bsdtb5_39680.
  Melibiose <=> D-Glucose. Melibiose + H2O <=> D-Galactose + D-Glucose (R01101, EC 3.2.1.22). Catalysed by alpha-galactosidase: bsdtb5_13910, bsdtb5_14590, bsdtb5_34100, bsdtb5_39680.
  D-Gal alpha 1->6D-Gal alpha 1->6D-Glucose <=> D-Galactose. D-Gal alpha 1->6D-Gal alpha 1->6D-Glucose + H2O <=> D-Galactose + Melibiose (R05549, EC 3.2.1.22). Catalysed by alpha-galactosidase: bsdtb5_13910, bsdtb5_14590, bsdtb5_34100, bsdtb5_39680.
  Raffinose <=> Stachyose. Stachyose + H2O <=> Raffinose + D-Galactose (R03634, EC 3.2.1.22). Catalysed by alpha-galactosidase: bsdtb5_13910, bsdtb5_14590, bsdtb5_34100, bsdtb5_39680.
  sn-Glycerol 3-phosphate <=> Glycerone phosphate. sn-Glycerol 3-phosphate + NAD+ <=> Glycerone phosphate + NADH + H+ (R00842, EC 1.1.1.94). Catalysed by glycerol-3-phosphate dehydrogenase (NAD(P)+): gpsA_2 (bsdtb5_26030).
  sn-Glycerol 3-phosphate <=> Glycerone phosphate. sn-Glycerol 3-phosphate + NADP+ <=> Glycerone phosphate + NADPH + H+ (R00844, EC 1.1.1.94). Catalysed by glycerol-3-phosphate dehydrogenase (NAD(P)+): gpsA_2.
  sn-Glycerol 3-phosphate <=> Glycerol. ATP + Glycerol <=> ADP + sn-Glycerol 3-phosphate (R00847, EC 2.7.1.30). Catalysed by glycerol kinase: glpK (bsdtb5_02450).
  sn-Glycerol 3-phosphate <=> 1-Acyl-sn-glycerol 3-phosphate. Acyl phosphate + sn-Glycerol 3-phosphate <=> 1-Acyl-sn-glycerol 3-phosphate + Orthophosphate (R12241, EC 2.3.1.275). Catalysed by acyl phosphate:glycerol-3-phosphate acyltransferase: plsY (bsdtb5_26040).
  1,2-Diacyl-sn-glycerol <=> 1,2-Diacyl-3-alpha-D-glucosyl-sn-glycerol. UDP-glucose + 1,2-Diacyl-sn-glycerol <=> UDP + 1,2-Diacyl-3-alpha-D-glucosyl-sn-glycerol (R10850, EC 2.4.1.337). Catalysed by 1,2-diacylglycerol 3-alpha-glucosyltransferase: bsdtb5_37920.
  Ethylene glycol <=> Glycolaldehyde. Ethylene glycol + NAD+ <=> Glycolaldehyde + NADH + H+ (R01781, EC 1.1.1.77). Catalysed by lactaldehyde reductase: bsdtb5_04310.
  Lactosylceramide <=> Globotriaosylceramide. H2O + Globotriaosylceramide <=> D-Galactose + Lactosylceramide (R05961, EC 3.2.1.22). Catalysed by alpha-galactosidase: bsdtb5_13910, bsdtb5_14590, bsdtb5_34100, bsdtb5_39680.
  Ethanolamine <=> Acetaldehyde. Ethanolamine <=> Acetaldehyde + Ammonia (R00749, EC 4.3.1.7). Catalysed by ethanolamine ammonia-lyase large subunit: bsdtb5_06550; ethanolamine ammonia-lyase small subunit: eutC (bsdtb5_06560).
  CDP-diacylglycerol <=> Phosphatidylglycerophosphate. CDP-diacylglycerol + sn-Glycerol 3-phosphate <=> CMP + Phosphatidylglycerophosphate (R01801, EC 2.7.8.5). Catalysed by CDP-diacylglycerol---glycerol-3-phosphate 3-phosphatidyltransferase: bsdtb5_27210.
  Phosphatidylglycerophosphate <=> Phosphatidylglycerol. Phosphatidylglycerophosphate + H2O <=> Phosphatidylglycerol + Orthophosphate (R02029, EC 3.1.3.27). Catalysed by phosphatidylglycerophosphatase: bsdtb5_16670.
  Cardiolipin <=> Phosphatidylglycerol. 2 Phosphatidylglycerol <=> Cardiolipin + Glycerol (R07390, EC 2.7.8.-). Catalysed by cardiolipin synthase A/B: bsdtb5_17900.
  D-Glucose 6-phosphate <=> D-Glucose. ATP + D-Glucose <=> ADP + D-Glucose 6-phosphate (R00299, EC 2.7.1.2). Catalysed by glucokinase: glcK.
  D-Glucose 6-phosphate <=> D-Fructose 6-phosphate (R00771, EC 5.3.1.9). Catalysed by glucose-6-phosphate isomerase: pgi.
  Lactosylceramide <=> Glucosylceramide. Lactosylceramide + H2O <=> Glucosylceramide + D-Galactose (R03355, EC 3.2.1.23). Catalysed by beta-galactosidase: lacZ_1, bsdtb5_13890.
  Cys-Gly <=> Glycine + L-Cysteine. Cys-Gly + H2O <=> L-Cysteine + Glycine (R00899, EC 3.4.13.-). Catalysed by dipeptidase D: pepD (bsdtb5_18340).
  R-S-Cysteinylglycine <=> S-Substituted L-cysteine. R-S-Cysteinylglycine + H2O <=> S-Substituted L-cysteine + Glycine (R04951, EC 3.4.13.-). Catalysed by dipeptidase D: pepD.
  Glutathione disulfide <=> Glutathione. Hydrogen peroxide + 2 Glutathione <=> Glutathione disulfide + 2 H2O (R00274, EC 1.11.1.9). Catalysed by glutathione peroxidase: bsdtb5_26790, bsdtb5_37550, basA (bsdtb5_37580).
  Nitroalkane <=> Nitrite. Ethylnitronate + Oxygen + Reduced FMN <=> Acetaldehyde + Nitrite + FMN + H2O (R00025, EC 1.13.12.16). Catalysed by nitronate monooxygenase: bsdtb5_37210.
  L-Asparagine <=> L-Aspartate. L-Asparagine + H2O <=> L-Aspartate + Ammonia (R00485, EC 3.5.1.1). Catalysed by L-asparaginase: ansA (bsdtb5_12780).
  L-Asparagine <=> L-Aspartate. ATP + L-Aspartate + L-Glutamine + H2O <=> AMP + Diphosphate + L-Asparagine + L-Glutamate (R00578, EC 6.3.5.4). Catalysed by asparagine synthase (glutamine-hydrolysing): asnO (bsdtb5_18880).
  ITP <=> IMP. ITP + H2O <=> IMP + Diphosphate (R00720, EC 3.6.1.66). Catalysed by XTP/dITP diphosphohydrolase: bsdtb5_09710; nucleoside triphosphate diphosphatase: bsdtb5_02750.
  ITP <=> IDP. ATP + IDP <=> ADP + ITP (R00722, EC 2.7.4.6). Catalysed by nucleoside-diphosphate kinase: bsdtb5_20110.
  Ethanol <=> Acetaldehyde. Ethanol + NAD+ <=> Acetaldehyde + NADH + H+ (R00754, EC 1.1.1.1). Catalysed by S-(hydroxymethyl)glutathione dehydrogenase / alcohol dehydrogenase: bsdtb5_04060; acetaldehyde dehydrogenase / alcohol dehydrogenase: adhE1; alcohol dehydrogenase: yiaY.
  ADP-ribose <=> D-Ribose 5-phosphate. ADP-ribose + H2O <=> AMP + D-Ribose 5-phosphate (R01054, EC 3.6.1.13, 3.6.1.-). Catalysed by ADP-ribose diphosphatase: bsdtb5_27030.
  Butanal <=> Butanoyl-CoA. Butanal + CoA + NAD+ <=> Butanoyl-CoA + NADH + H+ (R01172, EC 1.2.1.10). Catalysed by acetaldehyde dehydrogenase / alcohol dehydrogenase: adhE1.
  O-Acetyl-L-homoserine <=> L-Homocysteine. O-Acetyl-L-homoserine + Hydrogen sulfide <=> L-Homocysteine + Acetate (R01287, EC 2.5.1.49). Catalysed by O-acetylhomoserine (thiol)-lyase: bsdtb5_27480, bsdtb5_34970.
  1,4-beta-D-Xylan <=> D-Xylose. D-Xylose + 1,4-beta-D-Xylan <=> 1,4-beta-D-Xylan + H2O (R01433, EC 3.2.1.37). Catalysed by xylan 1,4-beta-xylosidase: bsdtb5_19390, bsdtb5_23840.
  D-Xylose <=> D-Xylulose (R01432, EC 5.3.1.5). Catalysed by xylose isomerase: xylA.
  Deoxycytidine <=> dCMP. dCMP + H2O <=> Deoxycytidine + Orthophosphate (R01664, EC 3.1.3.5, 3.1.3.89). Catalysed by 5'/3'-nucleotidase: surE; 2',3'-cyclic-nucleotide 2'-phosphodiesterase / 3'-nucleotidase / 5'-nucleotidase: cpdC; 5'-deoxynucleotidase: bsdtb5_39330.
  (R)-S-Lactoylglutathione <=> (R)-Lactate. (R)-S-Lactoylglutathione + H2O <=> Glutathione + (R)-Lactate (R01736, EC 3.1.2.6). Catalysed by hydroxyacylglutathione hydrolase: bsdtb5_12200.
  O-Acetyl-L-homoserine <=> L-Homoserine. Acetyl-CoA + L-Homoserine <=> CoA + O-Acetyl-L-homoserine (R01776, EC 2.3.1.31). Catalysed by homoserine O-succinyltransferase/O-acetyltransferase: metA.
  O-Acetyl-L-homoserine <=> L-Homocysteine. O-Acetyl-L-homoserine + Thiosulfate + Thioredoxin + H+ <=> L-Homocysteine + Sulfite + Thioredoxin disulfide + Acetate (R02026). Catalysed by O-acetylhomoserine (thiol)-lyase: bsdtb5_27480, bsdtb5_34970.
  N-Methylhistamine <=> Methylimidazole acetaldehyde. N-Methylhistamine + H2O + Oxygen <=> Methylimidazole acetaldehyde + Ammonia + Hydrogen peroxide (R04674, EC 1.4.3.4). Catalysed by monoamine oxidase: bsdtb5_34570.
  Propane-1,2-diol <=> (S)-Lactaldehyde. Propane-1,2-diol + NAD+ <=> (S)-Lactaldehyde + NADH + H+ (R02257, EC 1.1.1.77). Catalysed by lactaldehyde reductase: bsdtb5_04310.
  (S)-Lactaldehyde <=> Methylglyoxal. (S)-Lactaldehyde + NAD+ <=> Methylglyoxal + NADH + H+ (R10715, EC 1.1.1.6). Catalysed by glycerol dehydrogenase: bsdtb5_14550, gldA.
  Nicotinamide-beta-riboside <=> Nicotinamide. Nicotinamide-beta-riboside + Orthophosphate <=> Nicotinamide + alpha-D-Ribose 1-phosphate (R02294, EC 2.4.2.1). Catalysed by purine-nucleoside phosphorylase: deoD.
  Nicotinamide-beta-riboside <=> Nicotinamide D-ribonucleotide. Nicotinamide D-ribonucleotide + H2O <=> Nicotinamide-beta-riboside + Orthophosphate (R02323, EC 3.1.3.5). Catalysed by 5'/3'-nucleotidase: surE; 2',3'-cyclic-nucleotide 2'-phosphodiesterase / 3'-nucleotidase / 5'-nucleotidase: cpdC.
  Nicotinamide D-ribonucleotide <=> NAD+. NAD+ + H2O <=> AMP + Nicotinamide D-ribonucleotide (R00103, EC 3.6.1.22, 3.6.1.9). Catalysed by NAD+ diphosphatase: bsdtb5_24550; nucleoside triphosphate diphosphatase: bsdtb5_02750.
  Nicotinamide D-ribonucleotide <=> NAD+. ATP + Nicotinamide D-ribonucleotide <=> Diphosphate + NAD+ (R00137, EC 2.7.7.18). Catalysed by nicotinate-nucleotide adenylyltransferase: nadD.
  L-Rhamnose <=> L-Rhamnulose (R02437, EC 5.3.1.14). Catalysed by L-rhamnose isomerase: rhaA (bsdtb5_04290).
  L-Rhamnulose <=> L-Rhamnulose 1-phosphate. ATP + L-Rhamnulose <=> ADP + L-Rhamnulose 1-phosphate (R03014, EC 2.7.1.5). Catalysed by rhamnulokinase: rhaB.
  L-Rhamnulose 1-phosphate <=> Glycerone phosphate. L-Rhamnulose 1-phosphate <=> Glycerone phosphate + (S)-Lactaldehyde (R02263, EC 4.1.2.19). Catalysed by rhamnulose-1-phosphate aldolase: rhaD.
  Deoxycytidine <=> Deoxyuridine. Deoxycytidine + H2O <=> Deoxyuridine + Ammonia (R02485, EC 3.5.4.5). Catalysed by cytidine deaminase: cdd.
  Deoxyuridine <=> dUMP. ATP + Deoxyuridine <=> ADP + dUMP (R02099, EC 2.7.1.21). Catalysed by thymidine kinase: tdk.
  Deoxyuridine <=> dUMP. dUMP + H2O <=> Deoxyuridine + Orthophosphate (R02102, EC 3.1.3.5, 3.1.3.89). Catalysed by 5'/3'-nucleotidase: surE; 2',3'-cyclic-nucleotide 2'-phosphodiesterase / 3'-nucleotidase / 5'-nucleotidase: cpdC; 5'-deoxynucleotidase: bsdtb5_39330.
  Deoxyuridine <=> Uracil. Deoxyuridine + Orthophosphate <=> Uracil + 2-Deoxy-D-ribose 1-phosphate (R02484, EC 2.4.2.2, 2.4.2.3, 2.4.2.1). Catalysed by pyrimidine-nucleoside phosphorylase: pdp; uridine phosphorylase: bsdtb5_37750; purine-nucleoside phosphorylase: deoD.
  (R)-S-Lactoylglutathione <=> Methylglyoxal. (R)-S-Lactoylglutathione <=> Glutathione + Methylglyoxal (R02530, EC 4.4.1.5). Catalysed by lactoylglutathione lyase: bsdtb5_09170.
  beta-D-Fructose 6-phosphate <=> alpha-D-Glucose 6-phosphate. alpha-D-Glucose 6-phosphate <=> beta-D-Fructose 6-phosphate (R02740, EC 5.3.1.9). Catalysed by glucose-6-phosphate isomerase: pgi.
  2-Deoxy-D-ribose 1-phosphate <=> 2-Deoxy-D-ribose 5-phosphate (R02749, EC 5.4.2.7). Catalysed by phosphopentomutase: deoB.
  2-Deoxy-D-ribose 5-phosphate <=> D-Glyceraldehyde 3-phosphate. 2-Deoxy-D-ribose 5-phosphate <=> D-Glyceraldehyde 3-phosphate + Acetaldehyde (R01066, EC 4.1.2.4). Catalysed by deoxyribose-phosphate aldolase: deoC (bsdtb5_40980).
  3-Oxoacyl-[acyl-carrier protein] <=> (3R)-3-Hydroxyacyl-[acyl-carrier protein]. (3R)-3-Hydroxyacyl-[acyl-carrier protein] + NADP+ <=> 3-Oxoacyl-[acyl-carrier protein] + NADPH + H+ (R02767, EC 1.1.1.100). Catalysed by 3-oxoacyl-[acyl-carrier protein] reductase: fabG_1, fabG_2.
  (3R)-3-Hydroxyacyl-[acyl-carrier protein] <=> trans-2,3-Dehydroacyl-[acyl-carrier protein]. (3R)-3-Hydroxyacyl-[acyl-carrier protein] <=> trans-2,3-Dehydroacyl-[acyl-carrier protein] + H2O (R10208, EC 4.2.1.59). Catalysed by 3-hydroxyacyl-[acyl-carrier-protein] dehydratase: fabZ.
  UDP-N-acetylmuramoyl-L-alanine <=> UDP-N-acetylmuramoyl-L-alanyl-D-glutamate. ATP + UDP-N-acetylmuramoyl-L-alanine + D-Glutamate <=> ADP + Orthophosphate + UDP-N-acetylmuramoyl-L-alanyl-D-glutamate (R02783, EC 6.3.2.9). Catalysed by UDP-N-acetylmuramoylalanine--D-glutamate ligase: murD (bsdtb5_28480).
  UDPMurNAc(oyl-L-Ala-D-gamma-Glu-L-Lys-D-Ala-D-Ala) <=> MurAc(oyl-L-Ala-D-gamma-Glu-L-Lys-D-Ala-D-Ala)-diphospho-undecaprenol. UDPMurNAc(oyl-L-Ala-D-gamma-Glu-L-Lys-D-Ala-D-Ala) + di-trans,poly-cis-Undecaprenyl phosphate <=> UMP + MurAc(oyl-L-Ala-D-gamma-Glu-L-Lys-D-Ala-D-Ala)-diphospho-undecaprenol (R05629, EC 2.7.8.13). Catalysed by phospho-N-acetylmuramoyl-pentapeptide-transferase: mraY2.
  MurAc(oyl-L-Ala-D-gamma-Glu-L-Lys-D-Ala-D-Ala)-diphospho-undecaprenol <=> Undecaprenyl-diphospho-N-acetylmuramoyl-(N-acetylglucosamine)-L-alanyl-gamma-D-glutamyl-L-lysyl-D-alanyl-D-alanine. MurAc(oyl-L-Ala-D-gamma-Glu-L-Lys-D-Ala-D-Ala)-diphospho-undecaprenol + UDP-N-acetyl-alpha-D-glucosamine <=> Undecaprenyl-diphospho-N-acetylmuramoyl-(N-acetylglucosamine)-L-alanyl-gamma-D-glutamyl-L-lysyl-D-alanyl-D-alanine + UDP (R05662, EC 2.4.1.227). Catalysed by UDP-N-acetylglucosamine--N-acetylmuramyl-(pentapeptide) pyrophosphoryl-undecaprenol N-acetylglucosamine transferase: murG.
  XTP <=> Xanthosine 5'-phosphate. XTP + H2O <=> Xanthosine 5'-phosphate + Diphosphate (R02720, EC 3.6.1.66). Catalysed by XTP/dITP diphosphohydrolase: bsdtb5_09710.
  5-Hydroxyindoleacetaldehyde <=> Serotonin. Serotonin + H2O + Oxygen <=> 5-Hydroxyindoleacetaldehyde + Ammonia + Hydrogen peroxide (R02908, EC 1.4.3.4). Catalysed by monoamine oxidase: bsdtb5_34570.
  Pantetheine <=> Pantetheine 4'-phosphate. ATP + Pantetheine <=> ADP + Pantetheine 4'-phosphate (R02971, EC 2.7.1.33). Catalysed by type III pantothenate kinase: coaX.
  3-Mercaptolactate <=> Mercaptopyruvate. 3-Mercaptolactate + NAD+ <=> Mercaptopyruvate + NADH + H+ (R03104, EC 1.1.1.27). Catalysed by L-lactate dehydrogenase: ldh3_1, ldh3_2.
  UDP-N-acetylmuramoyl-L-alanine <=> UDP-N-acetylmuramate. ATP + UDP-N-acetylmuramate + L-Alanine <=> ADP + Orthophosphate + UDP-N-acetylmuramoyl-L-alanine (R03193, EC 6.3.2.8). Catalysed by UDP-N-acetylmuramate--alanine ligase: murC (bsdtb5_02580).
  2-Carboxy-2,5-dihydro-5-oxofuran-2-acetate <=> 2-Oxo-2,3-dihydrofuran-5-acetate. 2-Carboxy-2,5-dihydro-5-oxofuran-2-acetate <=> 2-Oxo-2,3-dihydrofuran-5-acetate + CO2 (R03470, EC 4.1.1.44). Catalysed by 4-carboxymuconolactone decarboxylase: bsdtb5_05690.
  2',3'-Cyclic AMP <=> 3'-AMP. 2',3'-Cyclic AMP + H2O <=> 3'-AMP (R03537, EC 3.1.4.16). Catalysed by 2',3'-cyclic-nucleotide 2'-phosphodiesterase / 3'-nucleotidase / 5'-nucleotidase: cpdC.
  3'-AMP <=> Adenosine. 3'-AMP + H2O <=> Adenosine + Orthophosphate (R01562, EC 3.1.3.6). Catalysed by 5'/3'-nucleotidase: surE; 2',3'-cyclic-nucleotide 2'-phosphodiesterase / 3'-nucleotidase / 5'-nucleotidase: cpdC.
  2',3'-Cyclic UMP <=> 3'-UMP. 2',3'-Cyclic UMP + H2O <=> 3'-UMP (R03538, EC 3.1.4.16). Catalysed by 2',3'-cyclic-nucleotide 2'-phosphodiesterase / 3'-nucleotidase / 5'-nucleotidase: cpdC.
  3'-UMP <=> Uridine. 3'-UMP + H2O <=> Uridine + Orthophosphate (R01877, EC 3.1.3.6). Catalysed by 5'/3'-nucleotidase: surE; 2',3'-cyclic-nucleotide 2'-phosphodiesterase / 3'-nucleotidase / 5'-nucleotidase: cpdC.
  Carbamate <=> Carbamoyl phosphate. ATP + Carbamate <=> ADP + Carbamoyl phosphate (R01395, EC 6.3.5.5). Catalysed by carbamoyl-phosphate synthase large subunit: carB1; carbamoyl-phosphate synthase small subunit: carA.
  D-Allose 6-phosphate <=> D-Allulose 6-phosphate (R09030, EC 5.3.1.6). Catalysed by ribose 5-phosphate isomerase B: rpiB_2.
  L-Selenocysteine <=> L-Alanine + Hydrogen selenide. L-Selenocysteine + Reduced acceptor <=> Hydrogen selenide + L-Alanine + Acceptor (R03599, EC 4.4.1.16). Catalysed by cysteine desulfurase / selenocysteine lyase: bsdtb5_16780.
  Glutaminyl-tRNA <=> L-Glutamine. ATP + L-Glutamine + tRNA(Gln) <=> AMP + Diphosphate + Glutaminyl-tRNA (R03652, EC 6.1.1.18). Catalysed by glutaminyl-tRNA synthetase: bsdtb5_36350.
  Aminoacetone <=> Methylglyoxal. Aminoacetone + H2O + Oxygen <=> Methylglyoxal + Ammonia + Hydrogen peroxide (R02529, EC 1.4.3.4). Catalysed by monoamine oxidase: bsdtb5_34570.
  Phylloquinone <=> Phylloquinol. Phylloquinone + NADH + H+ <=> Phylloquinol + NAD+ (R03816, EC 1.6.5.2). Catalysed by NAD(P)H dehydrogenase (quinone): bsdtb5_07020.
  Glutaminyl-tRNA <=> L-Glutamyl-tRNA(Gln). Glutaminyl-tRNA + L-Glutamate + Orthophosphate + ADP <=> L-Glutamyl-tRNA(Gln) + L-Glutamine + ATP + H2O (R03905, EC 6.3.5.7). Catalysed by aspartyl-tRNA(Asn)/glutamyl-tRNA(Gln) amidotransferase subunit A: gatA (bsdtb5_12900); aspartyl-tRNA(Asn)/glutamyl-tRNA(Gln) amidotransferase subunit B: gatB (bsdtb5_12910); aspartyl-tRNA(Asn)/glutamyl-tRNA(Gln) amidotransferase subunit C: gatC (bsdtb5_12890).
  2',3'-Cyclic CMP <=> 3'-CMP. 2',3'-Cyclic CMP + H2O <=> 3'-CMP (R03929, EC 3.1.4.16). Catalysed by 2',3'-cyclic-nucleotide 2'-phosphodiesterase / 3'-nucleotidase / 5'-nucleotidase: cpdC.
  3'-CMP <=> Cytidine. 3'-CMP + H2O <=> Cytidine + Orthophosphate (R02370, EC 3.1.3.6). Catalysed by 5'/3'-nucleotidase: surE; 2',3'-cyclic-nucleotide 2'-phosphodiesterase / 3'-nucleotidase / 5'-nucleotidase: cpdC.
  alpha-D-Galactosyl-(1->4)-beta-D-galactosyl-(1->4)-beta-D-glucosyl-(1<->1)-ceramide <=> Lactosylceramide. alpha-D-Galactosyl-(1->4)-beta-D-galactosyl-(1->4)-beta-D-glucosyl-(1<->1)-ceramide + H2O <=> D-Galactose + Lactosylceramide (R03618, EC 3.2.1.22). Catalysed by alpha-galactosidase: bsdtb5_13910, bsdtb5_14590, bsdtb5_34100, bsdtb5_39680.
  Phenylpropanoate <=> trans-Cinnamate. Phenylpropanoate + NAD+ <=> trans-Cinnamate + NADH + H+ (R02252, EC 1.3.1.31). Catalysed by 2-enoate reductase: bsdtb5_22670, bsdtb5_23420, fldZ_2 (bsdtb5_24520), bsdtb5_29000.
  5-Hydroxykynurenamine <=> 4,6-Dihydroxyquinoline. 5-Hydroxykynurenamine + H2O + Oxygen <=> 4,6-Dihydroxyquinoline + Ammonia + Hydrogen peroxide + H2O (R04908, EC 1.4.3.4). Catalysed by monoamine oxidase: bsdtb5_34570.
  L-Selenocystathionine <=> Selenohomocysteine. L-Selenocystathionine + H2O <=> Selenohomocysteine + Ammonia + Pyruvate (R04941, EC 4.4.1.13). Catalysed by cysteine-S-conjugate beta-lyase: metB; cysteine-S-conjugate beta-lyase: cblA2.
  Selenohomocysteine <=> L-Selenomethionine. Selenohomocysteine + 5-Methyltetrahydropteroyltri-L-glutamate <=> L-Selenomethionine + Tetrahydropteroyltri-L-glutamate (R09365, EC 2.1.1.13). Catalysed by 5-methyltetrahydrofolate--homocysteine methyltransferase: bsdtb5_33400; methionine synthase / methylenetetrahydrofolate reductase (NADH): bsdtb5_33420.
  L-Selenomethionine <=> Selenomethionyl-tRNA(Met). ATP + L-Selenomethionine + tRNA(Met) <=> AMP + Diphosphate + Selenomethionyl-tRNA(Met) (R04773, EC 6.1.1.10). Catalysed by methionyl-tRNA synthetase: metG (bsdtb5_00360), metG1 (bsdtb5_19700).
  2',3'-Cyclic GMP <=> Guanosine 3'-phosphate. 2',3'-Cyclic GMP + H2O <=> Guanosine 3'-phosphate (R05135, EC 3.1.4.16). Catalysed by 2',3'-cyclic-nucleotide 2'-phosphodiesterase / 3'-nucleotidase / 5'-nucleotidase: cpdC.
  Guanosine 3'-phosphate <=> Guanosine. Guanosine 3'-phosphate + H2O <=> Guanosine + Orthophosphate (R02148, EC 3.1.3.6). Catalysed by 5'/3'-nucleotidase: surE; 2',3'-cyclic-nucleotide 2'-phosphodiesterase / 3'-nucleotidase / 5'-nucleotidase: cpdC.
  trans-3-Chloroallyl aldehyde <=> trans-3-Chloro-2-propene-1-ol. trans-3-Chloro-2-propene-1-ol + NAD+ <=> trans-3-Chloroallyl aldehyde + NADH + H+ (R05233, EC 1.1.1.1). Catalysed by S-(hydroxymethyl)glutathione dehydrogenase / alcohol dehydrogenase: bsdtb5_04060; acetaldehyde dehydrogenase / alcohol dehydrogenase: adhE1; alcohol dehydrogenase: yiaY.
  cis-3-Chloroallyl aldehyde <=> cis-3-Chloro-2-propene-1-ol. cis-3-Chloro-2-propene-1-ol + NAD+ <=> cis-3-Chloroallyl aldehyde + NADH + H+ (R05234, EC 1.1.1.1). Catalysed by S-(hydroxymethyl)glutathione dehydrogenase / alcohol dehydrogenase: bsdtb5_04060; acetaldehyde dehydrogenase / alcohol dehydrogenase: adhE1; alcohol dehydrogenase: yiaY.
  Chloroacetic acid <=> Glycolate. Chloroacetic acid + H2O <=> Glycolate + Hydrochloric acid (R05287, EC 3.8.1.2). Catalysed by 2-haloacid dehalogenase: bsdtb5_07620.
  L-Allothreonine <=> Glycine. L-Allothreonine <=> Glycine + Acetaldehyde (R06171, EC 4.1.2.48). Catalysed by threonine aldolase: bsdtb5_20190.
  scyllo-Inositol <=> 2,4,6/3,5-Pentahydroxycyclohexanone. scyllo-Inositol + NADP+ <=> 2,4,6/3,5-Pentahydroxycyclohexanone + NADPH + H+ (R09954, EC 1.1.1.-). Catalysed by scyllo-inositol 2-dehydrogenase (NADP+): bsdtb5_21310.
  Linamarin <=> Acetone cyanohydrin. Linamarin + H2O <=> Acetone cyanohydrin + beta-D-Glucose (R10040, EC 3.2.1.21). Catalysed by beta-glucosidase: bsdtb5_04920, bsdtb5_07030, bsdtb5_29100, bsdtb5_30650, bsdtb5_40910.
  Propane-1,2-diol <=> Hydroxyacetone. Propane-1,2-diol + NAD+ <=> Hydroxyacetone + NADH + H+ (R10717, EC 1.1.1.6). Catalysed by glycerol dehydrogenase: bsdtb5_14550, gldA.
  (S)-2-Aminobutanoate <=> 2-Oxobutanoate. (S)-2-Aminobutanoate + 2-Oxoglutarate <=> 2-Oxobutanoate + L-Glutamate (R10991, EC 2.6.1.42). Catalysed by branched-chain amino acid aminotransferase: ilvK.
  Isomaltose <=> D-Glucose. Isomaltose + H2O <=> alpha-D-Glucose + D-Glucose (R01718, EC 3.2.1.10). Catalysed by oligo-1,6-glucosidase: malL.
  Acyl-[acyl-carrier protein] <=> Acyl phosphate. Acyl-[acyl-carrier protein] + Orthophosphate <=> Acyl phosphate + Acyl-carrier protein (R12240, EC 2.3.1.274). Catalysed by phosphate acyltransferase: plsX (bsdtb5_27130).
  Daidzin <=> Daidzein. Daidzin + H2O <=> Daidzein + beta-D-Glucose (R13051, EC 3.2.1.21). Catalysed by beta-glucosidase: bsdtb5_04920, bsdtb5_07030, bsdtb5_29100, bsdtb5_30650, bsdtb5_40910.
  Acyl-[acyl-carrier protein] + Malonyl-[acyl-carrier protein] <=> 3-Oxoacyl-[acyl-carrier protein] + CO2 + Acyl-carrier protein (R02768, EC 2.3.1.179). Catalysed by 3-oxoacyl-[acyl-carrier-protein] synthase II: fabF.

## Other genes on the map
  atpA (bsdtb5_43010): V-type ATP synthase alpha chain [K02117; EC 7.1.2.2, 7.2.2.1]
  bsdtb5_43020: V-type ATP synthase subunit B [K02118]
  bsdtb5_42990: V-type ATP synthase subunit F [K02122]
  bsdtb5_17990: beta-lactamase [K05364]
  dacF (bsdtb5_26910): D-alanyl-D-alanine carboxypeptidase [K07258; EC 3.4.16.4]
  bsdtb5_30330: hypothetical protein [K07260; EC 3.4.17.14]
  spoVD_1 (bsdtb5_28500): stage V sporulation protein D [K08384]
  aldH (bsdtb5_31030): aldehyde dehydrogenase [K25072; EC 1.2.99.10, 1.2.99.-]

## Modules complete in this genome
  Lysine biosynthesis, DAP aminotransferase pathway, aspartate => lysine (M00527)
  Valine/isoleucine biosynthesis, pyruvate => valine / 2-oxobutanoate => isoleucine (M00019)
  Cysteine biosynthesis, serine => cysteine (M00021)
  C10-C20 isoprenoid biosynthesis, bacteria (M00364)
  Ornithine biosynthesis, glutamate => ornithine (M00028)
  De novo purine biosynthesis, PRPP + glutamine => IMP (M00048)
  Adenine ribonucleotide biosynthesis, IMP => ADP,ATP (M00049)
  Guanine ribonucleotide biosynthesis, IMP => GDP,GTP (M00050)
  De novo pyrimidine biosynthesis, glutamine (+ PRPP) => UMP (M00051)
  Pyrimidine ribonucleotide biosynthesis, UMP => UDP/UTP,CDP/CTP (M00052)
  Deoxyribonucleotide biosynthesis, ADP/GDP/CDP/UDP => dATP/dGTP/dCTP/dUTP (M00053)
  C1-unit interconversion, prokaryotes (M00140)
  Glycolysis, core module involving three-carbon compounds (M00002)
  Gluconeogenesis, oxaloacetate => fructose-6P (M00003)
  PRPP biosynthesis, ribose-5P => PRPP (M00005)
  Glycolysis (Embden-Meyerhof pathway), glucose => pyruvate (M00001)
  NAD biosynthesis, aspartate => quinolinate => NAD (M00115)
  Pentose phosphate pathway, non-oxidative phase, fructose-6P => ribose-5P (M00007)
  Proline biosynthesis, glutamate => proline (M00015)
  C5 isoprenoid biosynthesis, non-mevalonate pathway (M00096)
  Galactose degradation, Leloir pathway, galactose => alpha-D-glucose-1P (M00632)
  UDP-Gal biosynthesis, Gal => UDP-Gal (M00554)
  Isoleucine biosynthesis, threonine => 2-oxobutanoate => isoleucine (M00570)
  Phosphate acetyltransferase-acetate kinase pathway, acetyl-CoA => acetate (M00579)
  Leucine biosynthesis, 2-oxoisovalerate => 2-oxoisocaproate (M00432)
  Fatty acid biosynthesis, initiation (M00082)
  Fatty acid biosynthesis, elongation (M00083)
  Pyruvate oxidation, pyruvate => acetyl-CoA (M00307)
  Nitrogen fixation, nitrogen => ammonia (M00175)
  Arginine biosynthesis, ornithine => arginine (M00844)
  Glycogen degradation, glycogen => glucose-6P (M00855)
  dTDP-L-Rha biosynthesis, Glc-1P => dTDP-L-Rha (M00793)
  Glycogen biosynthesis, glucose-1P => glycogen/starch (M00854)
  UDP-GlcNAc biosynthesis, prokaryotes, Fru-6P => UDP-GlcNAc (M00909)
  Pyridoxal phosphate biosynthesis, R5P + glyceraldehyde-3P + glutamine => pyridoxal-P (M00916)
  Thiamine salvage pathway, HMP/HET => TMP (M00899)
  UDP-MurNAc biosynthesis, Fru-6P => UDP-MurNAc (M00995)
  UDP-Galf biosynthesis, UDP-Glc => UDP-Galf (M01004)

## Related pathways
  Glycolysis / Gluconeogenesis; Citrate cycle (TCA cycle); Pentose phosphate pathway; Pentose and glucuronate interconversions; Fructose and mannose metabolism; Galactose metabolism; Ascorbate and aldarate metabolism; Fatty acid biosynthesis; Ubiquinone and other terpenoid-quinone biosynthesis; Oxidative phosphorylation; Arginine biosynthesis; Purine metabolism; Pyrimidine metabolism; Alanine, aspartate and glutamate metabolism; Glycine, serine and threonine metabolism; Monobactam biosynthesis; Cysteine and methionine metabolism; Valine, leucine and isoleucine degradation; Valine, leucine and isoleucine biosynthesis; Lysine biosynthesis; Arginine and proline metabolism; Carbapenem biosynthesis; Histidine metabolism; Tyrosine metabolism; Phenylalanine metabolism; Benzoate degradation; Tryptophan metabolism; Phenylalanine, tyrosine and tryptophan biosynthesis; Novobiocin biosynthesis; Taurine and hypotaurine metabolism; Selenocompound metabolism; Cyanoamino acid metabolism; D-Amino acid metabolism; Glutathione metabolism; Starch and sucrose metabolism; Other glycan degradation; Amino sugar and nucleotide sugar metabolism; Streptomycin biosynthesis; Polyketide sugar unit biosynthesis; Acarbose and validamycin biosynthesis; O-Antigen nucleotide sugar biosynthesis; Exopolysaccharide biosynthesis; Peptidoglycan biosynthesis; Teichoic acid biosynthesis; Glycerolipid metabolism; Inositol phosphate metabolism; Glycerophospholipid metabolism; Sphingolipid metabolism; Pyruvate metabolism; Chloroalkane and chloroalkene degradation; Naphthalene degradation; Glyoxylate and dicarboxylate metabolism; Nitrotoluene degradation; Propanoate metabolism; Butanoate metabolism; C5-Branched dibasic acid metabolism; One carbon pool by folate; Methane metabolism; Carbon fixation by Calvin cycle; Other carbon fixation pathways; Thiamine metabolism; Riboflavin metabolism; Vitamin B6 metabolism; Nicotinate and nicotinamide metabolism; Pantothenate and CoA biosynthesis; Biotin metabolism; Folate biosynthesis; Porphyrin metabolism; Terpenoid backbone biosynthesis; Nitrogen metabolism; Sulfur metabolism; Degradation of flavonoids; Biosynthesis of various plant secondary metabolites
